Cardiolipin Biosynthesis CL(i-13:0/a-21:0/a-17:0/i-20:0) (SMP0056302, PW057220)

Organism: Homo sapiens
Category: Metabolite Pathway / Disease

Reactions and transport
1. NADH + Dihydroxyacetone phosphate + Hydrogen Ion => NAD + Glycerol 3-phosphate; catalyst: Glycerol-3-phosphate dehydrogenase [NAD(+)], cytoplasmic (GPD1)
2. Isotridecanoyl-CoA + Glycerol 3-phosphate => Coenzyme A + LPA(i-13:0/0:0); catalyst: Glycerol-3-phosphate acyltransferase 1, mitochondrial (GPAM)
3. LPA(i-13:0/0:0) + Anteisoheneicosanoyl-CoA => Coenzyme A + PA(i-13:0/a-21:0); catalyst: 1-acyl-sn-glycerol-3-phosphate acyltransferase epsilon (AGPAT5)
4. Cytidine triphosphate + PA(i-13:0/a-21:0) => Pyrophosphate + CDP-DG(i-13:0/a-21:0); catalyst: Phosphatidate cytidylyltransferase 2 (CDS2); EC 2.7.7.41
5. CDP-DG(i-13:0/a-21:0) + Glycerol 3-phosphate => Cytidine monophosphate + PGP(i-13:0/a-21:0); catalyst: CDP-diacylglycerol--glycerol-3-phosphate 3-phosphatidyltransferase, mitochondrial (PGS1); EC 2.7.8.5
6. PGP(i-13:0/a-21:0) + Water => PG(i-13:0/a-21:0) + Phosphate; catalyst: Phosphatidylglycerophosphatase and protein-tyrosine phosphatase 1 (PTPMT1)
7. CDP-DG(a-17:0/i-20:0) + PG(i-13:0/a-21:0) => Cytidine monophosphate + CL(i-13:0/a-21:0/a-17:0/i-20:0); catalyst: Cardiolipin synthase (CRLS1)

Linked pathways
Glycolysis via Dihydroxyacetone phosphate

Proteins
Phosphatidate cytidylyltransferase 2 (CDS2, O95674); Cardiolipin synthase (CRLS1, Q9UJA2); CDP-diacylglycerol--glycerol-3-phosphate 3-phosphatidyltransferase, mitochondrial (PGS1, Q32NB8); Glycerol-3-phosphate acyltransferase 1, mitochondrial (GPAM, Q9HCL2); Glycerol-3-phosphate dehydrogenase [NAD(+)], cytoplasmic (GPD1, P21695); Phosphatidylglycerophosphatase and protein-tyrosine phosphatase 1 (PTPMT1, Q8WUK0); 1-acyl-sn-glycerol-3-phosphate acyltransferase epsilon (AGPAT5, Q9NUQ2)

Metabolites
Anteisoheneicosanoyl-CoA; CDP-DG(a-17:0/i-20:0); CDP-DG(i-13:0/a-21:0); CL(i-13:0/a-21:0/a-17:0/i-20:0); Coenzyme A; Cytidine monophosphate; Cytidine triphosphate; Dihydroxyacetone phosphate; Glycerol 3-phosphate; Hydrogen Ion; Isotridecanoyl-CoA; LPA(i-13:0/0:0); NAD; NADH; PA(i-13:0/a-21:0); PG(i-13:0/a-21:0); PGP(i-13:0/a-21:0); Phosphate; Pyrophosphate; Water

Description
Cardiolipin (CL) is an important component of the inner mitochondrial membrane where it constitutes about 20% of the total lipid composition. It is essential for the optimal function of numerous enzymes that are involved in mitochondrial energy metabolism. (Wikipedia) Cardiolipin biosynthesis occurs mainly in the mitochondria, but there also exists an alternative synthesis route for CDP-diacylglycerol that takes place in the endoplasmic reticulum. This second route may supplement this pathway. All membrane-localized enzymes are coloured dark green in the image. First, dihydroxyacetone phosphate (or glycerone phosphate) from glycolysis is used by the cytosolic enzyme glycerol-3-phosphate dehydrogenase [NAD(+)] to synthesize sn-glycerol 3-phosphate. Second, the mitochondrial outer membrane enzyme glycerol-3-phosphate acyltransferase esterifies an acyl-group to the sn-1 position of sn-glycerol 3-phosphate to form 1-acyl-sn-glycerol 3-phosphate (lysophosphatidic acid or LPA). Third, the enzyme 1-acyl-sn-glycerol-3-phosphate acyltransferase converts LPA into phosphatidic acid (PA or 1,2-diacyl-sn-glycerol 3-phosphate) by esterifying an acyl-group to the sn-2 position of the glycerol backbone. PA is then transferred to the inner mitochondrial membrane to continue cardiolipin synthesis. Fourth, magnesium-dependent phosphatidate cytidylyltransferase catalyzes the conversion of PA into CDP-diacylglycerol. Fifth, CDP-diacylglycerol--glycerol-3-phosphate 3-phosphatidyltransferase synthesizes phosphatidylglycerophosphate (PGP). Sixth, phosphatidylglycerophosphatase and protein-tyrosine phosphatase dephosphorylates PGP to form phosphatidylglycerol (PG). Last, cardiolipin synthase catalyzes the synthesis of cardiolipin by transferring a phosphatidyl group from a second CDP-diacylglycerol to PG. It requires a divalent metal cation cofactor. Newly synthesized cardiolipins undergo remodeling, a process carried out by the enzyme tafazzin. A mutated tafazzin gene disrupts this post-synthetic remodeling and causes Barth syndrome (BTHS), an X-linked human disease (PMID: 16973164). BTHS patients seem to lack acyl specificity and consequently, many potential cardiolipin species can exist (PMID: 16226238).

References
PMID 16678169, PMID 21173190, PMID 22409430, PMID 18238778, PMID 16460752, PMID 24549054, PMID 7772607, PMID 14702039, PMID 17974005